KBase model GCF_000218545.1: Glycerolipid metabolism
Organism: Cellulomonas gilvus ATCC 13127
3 reactions and 4 genes.
The model file names no subsystems; reactions are grouped by the subsystem or pathway that their identifiers have in BiGG, VMH, KEGG or MetaCyc, so a group may be only a fragment of its pathway.

1. ATP:glycerol 3-phosphotransferase, EC 2.7.1.30
   ATP + Glycerol <=> ADP + H+ + Glycerol-3-phosphate  (cytosol)
   Genes: CELGI_RS01460

2. Glycerol:NAD+ oxidoreductase, EC 1.1.1.-, 1.1.1.1, 1.1.1.21
   NAD + Glycerol <=> NADH + H+ + D-Glyceraldehyde  (cytosol)
   Genes: CELGI_RS10505 and CELGI_RS12555

3. D-Glyceraldehyde:NAD+ oxidoreductase, EC 1.2.1.3
   H2O + NAD + D-Glyceraldehyde => NADH + 2 H+ + Glycerate  (cytosol)
   Genes: CELGI_RS15480